Cofactor biosynthesis: Folate biosynthesis in an organism or community that the file does not name
Subsystem of iDT1294 (zoey-rw/soil_microbe_GEMs), a genome-scale metabolic model of an organism or community that the file does not name. It holds 5 reactions and 6 genes.

reaction | equation | compartment | EC | gene rule | PMID
Glycolaldehyde dehydrogenase (NADPH utilizing) | Glycolaldehyde + H2O + NADP+ -> Glycolate + 2 H+ + NADPH | unknown | - | RPE_RS11320 or RPE_RS19460 | -
5, 10 methylenetetrahydrofolate reductase NADPH | 5,10-Methylenetetrahydrofolate + H+ + NADPH -> NADP+ + 5-Methyltetrahydrofolate | unknown | 1.5.1.20 | RPE_RS18865 | -
6-pyruvoyltetrahydropterin synthase | 2-Amino-4-hydroxy-6-(erythro-1,2,3-trihydroxypropyl)dihydropteridine triphosphate -> Inorganic triphosphate + 6-Pyruvoyl-5,6,7,8-tetrahydropterin | unknown | 4.2.3.12 | RPE_RS19705 | -
Sepiapterin reductase | 2 H+ + 2 NADPH + 6-Pyruvoyl-5,6,7,8-tetrahydropterin -> 2 NADP+ + Tetrahydrobiopterin | unknown | 1.1.1.153 | - | -
UDP-glucose:tetrahydrobiopterin glucosyltransferase | UDPglucose + Tetrahydrobiopterin -> UDP + H+ + 1-O-(L-erythro-biopterin-2-yl)-a-glucose | unknown | - | RPE_RS04050 or RPE_RS05810 | -